A KEGG organism pathway
Organism: Nostoc sp. UHCC 0926 (Prokaryotes > Bacteria > Cyanobacteriota > Nostoc)
Derived from the reference map by orthology, which does not show that the pathway is active here.
Only part of this genome's gene assignments is listed here.

## Reaction sequence 1 (genes listed for only part of it)
(1) L-Aspartate => Iminoaspartate. L-Aspartate + Oxygen <=> Iminoaspartate + Hydrogen peroxide (R00481, EC 1.4.3.16). Catalysed by L-aspartate oxidase: nadB (PQG02_14815).
(2) Iminoaspartate => Quinolinate. Quinolinate + 2 H2O + Orthophosphate <=> Iminoaspartate + Glycerone phosphate (R04292, EC 2.5.1.72). Catalysed by quinolinate synthase: nadA (PQG02_02570).
(3) Quinolinate => Nicotinate D-ribonucleotide. Nicotinate D-ribonucleotide + Diphosphate + CO2 <=> Quinolinate + 5-Phospho-alpha-D-ribose 1-diphosphate (R03348, EC 2.4.2.19). Catalysed by nicotinate-nucleotide pyrophosphorylase (carboxylating): nadC (PQG02_29445).
(4) Nicotinate D-ribonucleotide <=> Deamino-NAD+. Reaction R03005.
(5) Deamino-NAD+ => NAD+. ATP + Deamino-NAD+ + L-Glutamine + H2O <=> AMP + Diphosphate + NAD+ + L-Glutamate (R00257, EC 6.3.5.1). Catalysed by NAD+ synthase (glutamine-hydrolysing): PQG02_13450.

## Further reactions
  Nicotinate D-ribonucleotide => Nicotinate D-ribonucleoside. Nicotinate D-ribonucleotide + H2O <=> Nicotinate D-ribonucleoside + Orthophosphate (R03346, EC 3.1.3.5). Catalysed by 5'/3'-nucleotidase: surE (PQG02_28730), surE (PQG02_30530).
  Nicotinamide D-ribonucleotide => Nicotinamide-beta-riboside. Nicotinamide D-ribonucleotide + H2O <=> Nicotinamide-beta-riboside + Orthophosphate (R02323, EC 3.1.3.5). Catalysed by 5'/3'-nucleotidase: surE.

Name of this pathway: Nicotinate and nicotinamide metabolism - Nostoc sp. UHCC 0926
KEGG pathway nosq00760
Class: Metabolism > Metabolism of cofactors and vitamins
